Path2Models BMID000000141882: Inositol phosphate metabolism
Organism: Bacteroides salanitronis (strain DSM 18170 / JCM 13567 / BL78)
5 reactions and 6 genes.
The model assigns no subsystems; reactions are grouped by the KEGG pathway of their KEGG reaction, so a group may be only a fragment of its pathway. Arrows are two-way because the pipeline did not curate directions.

1. D-glyceraldehyde-3-phosphate aldose-ketose-isomerase (MNXR5115_i), EC 5.3.1.1
   glycerone phosphate <=> D-glyceraldehyde 3-phosphate  (intracellular)
   Genes: Bacsa_2490 or MetaCyc_GHA0_2623_MONOMER
   KEGG R01015

2. 1D-myo-inositol-3-phosphate lyase (isomerizing) (MNXR60386_i), EC 5.5.1.4
   beta-D-glucose 6-phosphate(2-) <=> 1D-myo-inositol 3-phosphate(2-)  (intracellular)
   Genes: Bacsa_0794 or MetaCyc_GHA0_901_MONOMER
   KEGG R07324

3. 1D-myo-Inositol 3-phosphate phosphohydrolase (MNXR3546_i), EC 3.1.3.25
   H2O + 1D-myo-inositol 3-phosphate(2-) <=> myo-inositol + phosphate  (intracellular)
   Genes: Bacsa_0618 or MetaCyc_GHA0_725_MONOMER
   KEGG R01187

4. 1D-myo-Inositol 4-phosphate phosphohydrolase (MNXR3547_i), EC 3.1.3.25
   H2O + 1D-myo-inositol 4-phosphate(2-) <=> myo-inositol + phosphate  (intracellular)
   Genes: Bacsa_0618
   KEGG R01186

5. 1D-myo-Inositol 1-phosphate phosphohydrolase (MNXR3542_i), EC 3.1.3.25
   H2O + 1D-myo-inositol 1-phosphate(2-) <=> myo-inositol + phosphate  (intracellular)
   Genes: Bacsa_0618 or MetaCyc_GHA0_725_MONOMER
   KEGG R01185

Genes: Bacsa_2490, MetaCyc_GHA0_2623_MONOMER, Bacsa_0618, MetaCyc_GHA0_725_MONOMER, Bacsa_0794, MetaCyc_GHA0_901_MONOMER